# Benzoate degradation - Planococcus sp. PAMC 21323
KEGG pathway pln00362
Organism: Planococcus sp. PAMC 21323 (Prokaryotes > Bacteria > Bacilli > Planococcus)
Derived from the reference map by orthology, which does not show that the pathway is active here.
Class: Metabolism > Xenobiotics biodegradation and metabolism

[Reactions]
2-Oxo-2,3-dihydrofuran-5-acetate => 3-Oxoadipate. 2-Oxo-2,3-dihydrofuran-5-acetate + H2O <=> 3-Oxoadipate (R02991, EC 3.1.1.24). Catalysed by 3-oxoadipate enol-lactonase: Plano_0699.
Catechol => 2-Hydroxymuconate semialdehyde. Catechol + Oxygen <=> 2-Hydroxymuconate semialdehyde (R00816, EC 1.13.11.2). Catalysed by catechol 2,3-dioxygenase: Plano_0315.
2-Hydroxymuconate <=> gamma-Oxalocrotonate (R03966, EC 5.3.2.6). Catalysed by 4-oxalocrotonate tautomerase: Plano_2449.
3-Oxoadipyl-CoA => Succinyl-CoA + Acetyl-CoA. Succinyl-CoA + Acetyl-CoA <=> CoA + 3-Oxoadipyl-CoA (R00829, EC 2.3.1.16). Catalysed by acetyl-CoA acyltransferase: Plano_0365, Plano_0926.
3-Hydroxypimeloyl-CoA => 3-Oxopimeloyl-CoA. 3-Hydroxypimeloyl-CoA + NAD+ <=> 3-Oxopimeloyl-CoA + NADH + H+ (R05305, EC 1.1.1.35). Catalysed by 3-hydroxyacyl-CoA dehydrogenase: Plano_0925.
3-Oxopimeloyl-CoA => Glutaryl-CoA. 3-Oxopimeloyl-CoA + CoA <=> Glutaryl-CoA + Acetyl-CoA (R05586, EC 2.3.1.16). Catalysed by acetyl-CoA acyltransferase: Plano_0365, Plano_0926.
Crotonoyl-CoA => (S)-3-Hydroxybutanoyl-CoA. (S)-3-Hydroxybutanoyl-CoA <=> Crotonoyl-CoA + H2O (R03026, EC 4.2.1.17). Catalysed by enoyl-CoA hydratase: Plano_1153.
(S)-3-Hydroxybutanoyl-CoA => Acetoacetyl-CoA. (S)-3-Hydroxybutanoyl-CoA + NADP+ <=> Acetoacetyl-CoA + NADPH + H+ (R01976, EC 1.1.1.157). Catalysed by 3-hydroxybutyryl-CoA dehydrogenase: Plano_2426.
Acetoacetyl-CoA => Acetyl-CoA. 2 Acetyl-CoA <=> CoA + Acetoacetyl-CoA (R00238, EC 2.3.1.16, 2.3.1.9). Catalysed by acetyl-CoA C-acetyltransferase: Plano_0627, Plano_1831, Plano_2427; acetyl-CoA acyltransferase: Plano_0365, Plano_0926.
Glutaryl-CoA => Glutaconyl-1-CoA. Glutaryl-CoA + Acceptor <=> Glutaconyl-1-CoA + Reduced acceptor (R05579, EC 1.3.99.32). Catalysed by glutaryl-CoA dehydrogenase (non-decarboxylating): Plano_0640.
3-Sulfocatechol => 2-Hydroxymuconate. 3-Sulfocatechol + Oxygen + H2O <=> 2-Hydroxymuconate + Sulfite (R07795, EC 1.13.11.2). Catalysed by catechol 2,3-dioxygenase: Plano_0315.
